AGORA2 Bacillus cereus BAG1X2 1: Benzoate degradation
Organism: Bacillus cereus BAG1X2 1
3 reactions and 4 genes.

reaction | equation | compartment | EC | gene rule | PMID
2HMCOXT: 4-oxalocrotonate tautomerase | 2-Hydroxymuconate <-> 4-Oxalocrotonate | cytosol | 5.3.2.6 | ICI_RS25855 or ICI_RS15760 | -
BZDIOLDH: 1,2-dihydrodihydroxybenzoate dehydrogenase | cis-1,2-dihydroxycyclohexa-3,5-diene-1-carboxylate + NAD+ -> Catechol + CO2 + H+ + NADH | cytosol | 1.3.1.25 | WP_016081719.1 | -
CMLDC: 4-carboxymuconolactone decarboxylase | 2-Carboxy-2,5-dihydro-5-oxofuran-2-acetate + H+ -> 5-Oxo-4,5-dihydrofuran-2-acetate + CO2 | cytosol | 4.1.1.44 | WP_016082432.1 | -